Pinene, camphor and geraniol degradation - Pseudomonas putida DLL-E4
KEGG pathway ppud00907
Organism: Pseudomonas putida DLL-E4 (Prokaryotes > Bacteria > other Gammaproteobacteria > Pseudomonas)
The steps and any description are KEGG's general ones. This genome's genes are matched to them by orthology.
Class: Metabolism > Metabolism of terpenoids and polyketides

Reactions:
* 3-Hydroxy-3-(4-methylpent-3-en-1-yl)glutaryl-CoA => 7-Methyl-3-oxo-6-octenoyl-CoA. 3-Hydroxy-3-(4-methylpent-3-en-1-yl)glutaryl-CoA <=> 7-Methyl-3-oxo-6-octenoyl-CoA + Acetate (R08090, EC 4.1.3.4). Catalysed by hydroxymethylglutaryl-CoA lyase: DW66_3301.
* 7-Methyl-3-oxo-6-octenoyl-CoA => 5-Methylhex-4-enoyl-CoA. 7-Methyl-3-oxo-6-octenoyl-CoA + CoA <=> 5-Methylhex-4-enoyl-CoA + Acetyl-CoA (R08091, EC 2.3.1.16). Catalysed by acetyl-CoA acyltransferase: DW66_1993.
* (2E)-5-Methylhexa-2,4-dienoyl-CoA => 3-Hydroxy-5-methylhex-4-enoyl-CoA. (2E)-5-Methylhexa-2,4-dienoyl-CoA + H2O <=> 3-Hydroxy-5-methylhex-4-enoyl-CoA (R08093, EC 4.2.1.17). Catalysed by enoyl-CoA hydratase: DW66_2077, DW66_2945; 3-hydroxyacyl-CoA dehydrogenase / enoyl-CoA hydratase / 3-hydroxybutyryl-CoA epimerase / enoyl-CoA isomerase: DW66_1992.
* 3-Hydroxy-5-methylhex-4-enoyl-CoA => 5-Methyl-3-oxo-4-hexenoyl-CoA. 3-Hydroxy-5-methylhex-4-enoyl-CoA + NAD+ <=> 5-Methyl-3-oxo-4-hexenoyl-CoA + NADH + H+ (R08094, EC 1.1.1.35). Catalysed by 3-hydroxyacyl-CoA dehydrogenase / enoyl-CoA hydratase / 3-hydroxybutyryl-CoA epimerase / enoyl-CoA isomerase: DW66_1992.
* 5-Methyl-3-oxo-4-hexenoyl-CoA => 3-Methylcrotonyl-CoA. 5-Methyl-3-oxo-4-hexenoyl-CoA + CoA <=> 3-Methylcrotonyl-CoA + Acetyl-CoA (R08095, EC 2.3.1.16). Catalysed by acetyl-CoA acyltransferase: DW66_1993.
* cis-2-Methyl-5-isopropylhexa-2,5-dienoyl-CoA => 3-Hydroxy-2,6-dimethyl-5-methylene-heptanoyl-CoA. cis-2-Methyl-5-isopropylhexa-2,5-dienoyl-CoA + H2O <=> 3-Hydroxy-2,6-dimethyl-5-methylene-heptanoyl-CoA (R06411, EC 4.2.1.17). Catalysed by enoyl-CoA hydratase: DW66_2077, DW66_2945; 3-hydroxyacyl-CoA dehydrogenase / enoyl-CoA hydratase / 3-hydroxybutyryl-CoA epimerase / enoyl-CoA isomerase: DW66_1992.
* trans-2-Methyl-5-isopropylhexa-2,5-dienoyl-CoA => 3-Hydroxy-2,6-dimethyl-5-methylene-heptanoyl-CoA. trans-2-Methyl-5-isopropylhexa-2,5-dienoyl-CoA + H2O <=> 3-Hydroxy-2,6-dimethyl-5-methylene-heptanoyl-CoA (R06412, EC 4.2.1.17). Catalysed by enoyl-CoA hydratase: DW66_2077, DW66_2945; 3-hydroxyacyl-CoA dehydrogenase / enoyl-CoA hydratase / 3-hydroxybutyryl-CoA epimerase / enoyl-CoA isomerase: DW66_1992.
